One subsystem of Generic genome-scale metabolic model of Homo sapiens (QuantitativeBiology/ai-hackathon-humangem), a genome-scale metabolic model of Homo sapiens: 43 reactions and 69 genes.

1. ethanol:NAD+ oxidoreductase, EC 1.1.1.1, 1.1.1.71
   ethanol + NAD+ -> acetaldehyde + H+ + NADH  (cytosol)
   Genes: ADH6 or ADH1A or ADH7 or ADH1B or ADH5 or ADH4 or ADH1C
   Evidence: PMID 10868354, 12491384, 12818203, 14674758, 15289102, 15299346, 15327949, 15682493, 15713978
   Rhea 25291, 25290; KEGG R00754; MetaNetX MNXR95725

2. Acetaldehyde:NADP+ oxidoreductase, EC 1.2.1.5
   acetaldehyde + H2O + NADP+ -> acetate + 2 H+ + NADPH  (cytosol)
   Genes: ALDH3B1 or ALDH3A1 or ALDH3B2
   Evidence: PMID 16411662, 2060039, 7779080, 8155713, 8605195, 9228057
   Rhea 25299, 25298; KEGG R00711; MetaNetX MNXR95750

3. Acetate:CoA ligase (AMP-forming), EC 6.2.1.1
   acetate + ATP + CoA -> acetyl-CoA + AMP + PPi  (cytosol)
   Genes: ACSS2
   Evidence: PMID 10843999, 11150295, 2884217, 4737256, 5995
   Rhea 23177, 23176; KEGG R00235; MetaNetX MNXR190571

4. ATP:acetate adenylyltransferase, EC 6.2.1.1
   acetate + ATP + H+ -> acetyl adenylate + PPi  (cytosol)
   Genes: ACSS2
   Evidence: PMID 10843999, 14086739, 238571, 2901103
   KEGG R00316; MetaNetX MNXR189032

5. acetyl adenylate:CoA acetyltransferase, EC 6.2.1.1
   acetyl adenylate + CoA -> acetyl-CoA + AMP + H+  (cytosol)
   Genes: ACSS2
   Evidence: PMID 10843999, 14086739, 238571, 2901103
   KEGG R00236; MetaNetX MNXR189030

6. Ethanol:NADP+ oxidoreductase, EC 1.1.1.2
   ethanol + NADP+ -> acetaldehyde + H+ + NADPH  (cytosol)
   Genes: AKR1A1
   KEGG R00746; MetaNetX MNXR95726

7. (S)-Lactate:NAD+ oxidoreductase, EC 1.1.1.27
   H+ + NADH + pyruvate <-> L-lactate + NAD+  (peroxisome)
   Genes: LDHB or LDHA
   Evidence: PMID 12042361, 17045662, 7449128, 9927705, 25247702
   Rhea 23444; KEGG R00703; MetaNetX MNXR101040

8. sedoheptulose 1,7-bisphosphate D-glyceraldehyde-3-phosphate-lyase, EC 4.1.2.13
   DHAP + erythrose-4-phosphate -> sedoheptulose-1,7-bisphosphate  (cytosol)
   Genes: ALDOC or ALDOB
   Evidence: PMID 10214945, 2198022, 4052378, 4084320, 6952783
   Rhea 30167; KEGG R01829; MetaNetX MNXR146784

9. 2-Oxopropanal:NADP+ oxidoreductase, EC 1.2.1.49
   H2O + methylglyoxal + NADP+ -> 2 H+ + NADPH + pyruvate  (cytosol)
   Evidence: PMID 20958, 4383524, 4391087, 6014, 7107625, 7107626, 7144586, 7763257, 7993370
   KEGG R00205; MetaNetX MNXR95787

10. (S)-Lactate:NAD+ oxidoreductase, EC 1.1.1.27
   H+ + NADH + pyruvate <-> L-lactate + NAD+  (cytosol)
   Genes: LDHB or LDHA or LDHC or LDHAL6A or LDHAL6B
   Evidence: PMID 12042361, 17045662, 7449128, 9927705
   Rhea 23444; KEGG R00703; MetaNetX MNXR101040

11. 2-phospho-D-glycerate hydro-lyase (phosphoenolpyruvate-forming), EC 4.2.1.11
   2-phospho-D-glycerate <-> H2O + PEP  (cytosol)
   Genes: ENO1 or ENO3 or ENO2
   Evidence: PMID 3536714, 7357031
   Rhea 10164; KEGG R00658; MetaNetX MNXR97932

12. ATP:pyruvate 2-O-phosphotransferase, EC 2.7.1.40
   ADP + H+ + PEP -> ATP + pyruvate  (cytosol)
   Genes: PKM or PKLR
   Evidence: PMID 1009117, 7154942
   Rhea 18159, 18157; KEGG R00200; MetaNetX MNXR103371

13. D-phosphoglycerate 2,3-phosphomutase, EC 5.4.2.11
   2-phospho-D-glycerate <-> 3-phospho-D-glycerate  (cytosol)
   Genes: PGAM2 or PGAM1 or BPGM or PGAM4
   Evidence: PMID 2840859, 6322090, 9688259
   Rhea 15901; KEGG R01518; MetaNetX MNXR102547

14. ATP:3-phospho-D-glycerate 1-phosphotransferase, EC 2.7.2.3
   1,3-bisphospho-D-glycerate + ADP <-> 3-phospho-D-glycerate + ATP  (cytosol)
   Genes: CRISP3 or PGK1 or PGK2
   Evidence: PMID 367367, 4203909
   Rhea 14801; KEGG R01512; MetaNetX MNXR191159

15. 3-Phospho-D-glyceroyl phosphate phosphohydrolase, EC 3.6.1.7
   1,3-bisphospho-D-glycerate + H2O -> 3-phospho-D-glycerate + H+ + Pi  (cytosol)
   Genes: ACYP1 or ACYP2
   KEGG R01515; MetaNetX MNXR95410

16. 3-phospho-D-glycerate 1,2-phosphomutase, EC 5.4.2.11, 5.4.2.4
   1,3-bisphospho-D-glycerate -> 2,3-bisphospho-D-glycerate + H+  (cytosol)
   Genes: PGAM2 or PGAM1 or BPGM or PGAM4
   Rhea 17765; KEGG R01662; MetaNetX MNXR191232

17. 2,3-bisphospho-D-glycerate 2-phosphohydrolase, EC 3.6.1.7
   2,3-bisphospho-D-glycerate + H2O -> 3-phospho-D-glycerate + Pi  (cytosol)
   Genes: ACYP1 or ACYP2
   Rhea 21904; KEGG R01516; MetaNetX MNXR126095

18. D-glyceraldehyde-3-phosphate:NAD+ oxidoreductase (phosphorylating), EC 1.2.1.12
   1,3-bisphospho-D-glycerate + H+ + NADH <-> D-glyceraldehyde 3-phosphate + NAD+ + Pi  (cytosol)
   Genes: GAPDHS or GAPDH
   Evidence: PMID 12027953, 14993695, 3370218, 7144574
   Rhea 10300; KEGG R01061; MetaNetX MNXR191943

19. fructose-bisphosphate aldolase (DHAP), EC 4.1.2.13
   DHAP + D-glyceraldehyde 3-phosphate <-> fructose-1,6-bisphosphate  (cytosol)
   Genes: ALDOC or ALDOB or ALDOA
   Evidence: PMID 10641038, 10797566, 12417303, 12676688, 1392515, 2752067
   Rhea 14729; KEGG R01068; MetaNetX MNXR153519

20. D-Fructose-1,6-bisphosphate 1-phosphohydrolase, EC 3.1.3.11
   fructose-1,6-bisphosphate + H2O -> fructose-6-phosphate + Pi  (cytosol)
   Genes: FBP2 or FBP1
   Evidence: PMID 15295071, 214743, 3032541
   Rhea 11064; KEGG R00762; MetaNetX MNXR147046

21. UTP:D-fructose-6-phosphate 1-phosphotransferase, EC 2.7.1.11
   fructose-6-phosphate + UTP -> fructose-1,6-bisphosphate + H+ + UDP  (cytosol)
   Genes: PFKP or PFKL or PFKM
   Evidence: PMID 11945275, 4276999
   KEGG R00769; MetaNetX MNXR173115

22. ATP:D-fructose-6-phosphate 1-phosphotransferase, EC 2.7.1.11
   ATP + fructose-6-phosphate -> ADP + fructose-1,6-bisphosphate + H+  (cytosol)
   Genes: PFKP or PFKL or PFKM
   Evidence: PMID 12049998, 5667967
   Rhea 16109; KEGG R00756; MetaNetX MNXR145952

23. D-glucose-6-phosphate aldose-ketose-isomerase, EC 5.3.1.9
   fructose-6-phosphate <-> glucose-6-phosphate  (cytosol)
   Genes: GPI
   Evidence: PMID 2272676, 2843500
   Rhea 11816; KEGG R00771; MetaNetX MNXR130328

24. alpha-D-glucose 1,6-phosphomutase, EC 5.4.2.2, 5.4.2.5, 5.4.2.6
   glucose-1-phosphate <-> glucose-6-phosphate  (cytosol)
   Genes: PGM1 or PGM2
   Evidence: PMID 600270
   KEGG R08639; MetaNetX MNXR192018

25. D-glyceraldehyde-3-phosphate aldose-ketose-isomerase, EC 5.3.1.1
   DHAP <-> D-glyceraldehyde 3-phosphate  (cytosol)
   Genes: TPI1
   Evidence: PMID 1168838, 15262334, 15522269, 1959537, 2339591
   Rhea 18585; KEGG R01015; MetaNetX MNXR146574

26. Acetaldehyde:NAD+ oxidoreductase, EC 1.2.1.3
   acetaldehyde + H2O + NAD+ -> acetate + 2 H+ + NADH  (mitochondria)
   Genes: ALDH3A2 or ALDH2 or ALDH1B1 or ALDH9A1 or ALDH7A1
   Rhea 25295, 25294; KEGG R00710; MetaNetX MNXR95749

27. Acetate:CoA ligase (AMP-forming), EC 6.2.1.1
   acetate + ATP + CoA -> acetyl-CoA + AMP + PPi  (mitochondria)
   Genes: ACSS3 or ACSS1
   Evidence: PMID 10843999, 11150295, 2884217, 4737256, 5995
   Rhea 23177, 23176; KEGG R00235; MetaNetX MNXR190571

28. catalase (ethanol), EC 1.11.1.6
   ethanol + H2O2 -> acetaldehyde + 2 H2O  (peroxisome)
   Genes: CAT
   MetaNetX MNXR96457

29. cytochrome P450 (ethanol), EC 1.14.14.1
   ethanol + H+ + NADPH + O2 -> acetaldehyde + 2 H2O + NADP+  (cytosol)
   Genes: CYP2E1
   MetaNetX MNXR97979

30. MAR20035, EC 5.1.3.3
   alpha-D-glucose -> beta-D-glucose  (nucleus)
   Genes: GALM
   Rhea 10264; KEGG R01602; MetaNetX MNXR107082

31. MAR20036, EC 5.1.3.3
   alpha-D-glucose -> beta-D-glucose  (cytosol)
   Genes: GALM
   Rhea 10264; KEGG R01602; MetaNetX MNXR107082

32. D-glucose 1-epimerase, EC 5.1.3.3
   beta-D-glucose <-> glucose  (cytosol)
   Genes: GALM
   Rhea 10267, 10264; KEGG R01602; MetaNetX MNXR134274

33. ATP:D-glucose 6-phosphotransferase, EC 2.7.1.1, 2.7.1.2, 2.7.1.147
   ATP + glucose -> ADP + glucose-6-phosphate + H+  (cytosol)
   Genes: GCK or HKDC1 or HK1 or HK2 or HK3
   Evidence: PMID 16906315, 7061426, 7150652, 8717435
   Rhea 17825; KEGG R00299; MetaNetX MNXR198694

34. ADP:D-glucose 6-phosphotransferase, EC 2.7.1.147
   ADP + glucose -> AMP + glucose-6-phosphate + H+  (cytosol)
   Genes: ADPGK
   Rhea 11460, 11461; KEGG R09086; MetaNetX MNXR191952

35. MAR20037, EC 1.2.1.3, 1.2.1.5
   H2O + NADP+ + octanal -> 2 H+ + NADPH + octanoic acid  (cytosol)
   Genes: ALDH3B1
   Rhea 59904; MetaNetX MNXR133380

36. MAR20040, EC 1.2.1.3, 1.2.1.5
   H2O + NADP+ + hexanal -> 2 H+ + hexanoic acid + NADPH  (cytosol)
   Genes: ALDH3B1
   Rhea 59908; MetaNetX MNXR133381

37. MAR20041, EC 1.2.1.-
   4-hydroxy-2-nonenal + H2O + NADP+ -> 2 H+ + NADPH + (E)-4-hydroxynon-2-enoate  (cytosol)
   Genes: ALDH3B1
   Rhea 59912; MetaNetX MNXR171402

38. MAR20042, EC 1.2.1.5
   H2O + NADP+ + (2E)-octenal -> 2 H+ + NADPH + (2E)-octenoate  (cytosol)
   Genes: ALDH3B1
   Rhea 59916; MetaNetX MNXR133378

39. MAR20043, EC 1.2.1.-
   H2O + NAD+ + (2E)-octenal -> 2 H+ + NADH + (2E)-octenoate  (cytosol)
   Genes: ALDH3B1
   Rhea 59920; MetaNetX MNXR171404

40. MAR20069
   2-(alpha-hydroxyethyl)thiamine-diphosphate + lipoamide -> S-acetyldihydrolipoamide + thiamin-PP  (mitochondria)
   Genes: (PDHA1 and PDHB and DLAT) or (PDHA2 and PDHB and DLAT)

41. acetyl-CoA:enzyme N6-(dihydrolipoyl)lysine S-acetyltransferase, EC 2.3.1.12
   CoA + S-acetyldihydrolipoamide -> acetyl-CoA + dihydrolipoamide  (mitochondria)
   Genes: PDHX and DLAT
   Evidence: PMID 12108679, 14741190
   Rhea 17017; KEGG R02569; MetaNetX MNXR145929

42. D-Glucose-6-phosphate phosphohydrolase, EC 3.1.3.9
   glucose-6-phosphate + H2O -> glucose + Pi  (endoplasmic reticulum)
   Genes: G6PC1 or G6PC3 or G6PC2
   Evidence: PMID 12101013, 12485600, 1662952, 6291517, 6321405, 6935637
   Rhea 16689; KEGG R00303; MetaNetX MNXR198838

43. glucose-6-phosphatase (carbamoyl-phosphate), EC 3.1.3.9
   carbamoyl-phosphate + glucose -> CO2 + glucose-6-phosphate + NH3  (endoplasmic reticulum)
   Genes: G6PC2
   MetaNetX MNXR96484

Subsystem: Glycolysis / Gluconeogenesis